One subsystem of EMBL GEMs Lactobacillus rhamnosus GG GG ATCC 53103, a genome-scale metabolic model of Lactobacillus rhamnosus GG GG ATCC 53103: 13 reactions and 11 genes.
The model file names no subsystems; reactions are grouped by the subsystem or pathway that their identifiers have in BiGG, VMH, KEGG or MetaCyc, so a group may be only a fragment of its pathway.

1. Anthranilate synthase, EC 4.1.3.27
   Chorismate + L-Glutamine => Anthranilate + L-Glutamate + H+ + Pyruvate  (cytosol)
   Genes: WP_005684255.1

2. Anthranilate phosphoribosyltransferase, EC 2.4.2.18
   Anthranilate + 5-Phospho-alpha-D-ribose 1-diphosphate => Diphosphate + N-(5-Phospho-D-ribosyl)anthranilate  (cytosol)
   Genes: WP_014568941.1

3. Phosphoribosylanthranilate isomerase (irreversible), EC 5.3.1.24
   N-(5-Phospho-D-ribosyl)anthranilate => 1-(2-Carboxyphenylamino)-1-deoxy-D-ribulose 5-phosphate  (cytosol)
   Genes: WP_014568939.1

4. Indole-3-glycerol-phosphate synthase, EC 4.1.1.48
   1-(2-Carboxyphenylamino)-1-deoxy-D-ribulose 5-phosphate + H+ => C'-(3-Indolyl)-glycerol 3-phosphate + CO2 + H2O  (cytosol)
   Genes: WP_014568940.1

5. Tryptophan synthase (indoleglycerol phosphate), EC 4.2.1.20
   C'-(3-Indolyl)-glycerol 3-phosphate + L-Serine => Glyceraldehyde 3-phosphate + H2O + L-Tryptophan  (cytosol)
   Genes: WP_014568937.1 and WP_014568938.1

6. Tryptophan synthase (indoleglycerol phosphate), EC 4.2.1.20
   C'-(3-Indolyl)-glycerol 3-phosphate => Glyceraldehyde 3-phosphate + Indole  (cytosol)
   Genes: WP_014568937.1

7. Tryptophan synthase (indole), EC 4.2.1.20
   Indole + L-Serine => H2O + L-Tryptophan  (cytosol)
   Genes: WP_014568938.1

8. Phenylalanine transaminase, EC 2.6.1.9
   2-Oxoglutarate + L-Phenylalanine <=> L-Glutamate + Phenylpyruvate  (cytosol)
   Genes: WP_005685158.1 or WP_005687500.1

9. Tyrosine transaminase, EC 2.6.1.1, 2.6.1.5, 2.6.1.57
   2-Oxoglutarate + L-Tyrosine <=> 3-(4-Hydroxyphenyl)pyruvate + L-Glutamate  (cytosol)
   Genes: WP_005687500.1

10. Chorismate mutase, EC 5.4.99.5
   Chorismate => Prephenate  (cytosol)
   Genes: EL173_RS05570 [WP_005684613_1]

11. Prephenate dehydrogenase, EC 1.3.1.12
   NAD+ + Prephenate => 3-(4-Hydroxyphenyl)pyruvate + CO2 + NADH  (cytosol)

12. Quinate dehydrogenase, EC 1.1.1.282
   NAD+ + Quinate <=> 3-Dehydroquinate + 2 H+ + NADH  (cytosol)
   Genes: WP_014569165.1

13. Shikimate dehydrogenase, EC 1.1.1.282
   3-Dehydroshikimate + H+ + NADPH <=> NADP+ + Shikimate  (cytosol)
   Genes: WP_014569165.1 or WP_014569167.1

Genes: WP_014568941.1, WP_005684255.1, EL173_RS05570, WP_014568940.1, WP_005685158.1, WP_005687500.1, WP_014568939.1, WP_014569165.1, WP_014569167.1, WP_014568937.1, WP_014568938.1

Subsystem: Tyrosine, Tryptophan, and Phenylalanine Metabolism